Tryptophan metabolism in Bifidobacterium ruminantium
Subsystem of 78346.15 (emmamglass/ProbioticsAndWomensHealth), a genome-scale metabolic model of Bifidobacterium ruminantium. It holds 6 reactions and 7 genes.
The model file names no subsystems; reactions are grouped by the subsystem or pathway that their identifiers have in BiGG, VMH, KEGG or MetaCyc, so a group may be only a fragment of its pathway.
Identifiers like vei:Veis_0353 are KEGG genes, often of other species, which seem to stand in for this genome's matching genes.

- Indole-3-acetamide + H2O => Indoleacetate + NH3 in the cytosol. Indole Acetamide Hydrolase (EC 3.5.1.4), encoded by vei:Veis_0353 or blk:BLNIAS_00608 or gim:F1728_29895 or lagg:B0E33_10030.
- o-Aminomuconate + H2O => 4-Oxalocrotonate + NH3 in the cytosol. 2-Aminomuconate Aminohydrolase (EC 3.5.99.5), encoded by sufl:FIL70_14010.
- N-Formylkynurenine + H2O <=> L-Kynurenine + Formate + H+ in the cytosol. Arylformamidase (EC 3.5.1.9), encoded by boj:CBF45_12455.
- 5-Hydroxy-N-formylkynurenine + H2O <=> 5-Hydroxykynurenine + Formate + H+ in the cytosol. Aryl-formylamine amidohydrolase (EC 3.5.1.9), encoded by boj:CBF45_12455.
- Formylanthranilate + H2O <=> Formate + H+ + Anthranilate in the cytosol. N-Formylanthranilate amidohydrolase (EC 3.5.1.9), encoded by boj:CBF45_12455.
- Serotonin + Acetyl-CoA => N-Acetylserotonin + CoA + H+ in the cytosol. Acetyl-CoA:aralkylamine N-acetyltransferase (EC 2.3.1.87), encoded by dto:TOL2_C19160.